One subsystem of KBase model GCF_001572725.1, a genome-scale metabolic model of Serratia rubidaea: 11 reactions and 11 genes.
The model file names no subsystems; reactions are grouped by the subsystem or pathway that their identifiers have in BiGG, VMH, KEGG or MetaCyc, so a group may be only a fragment of its pathway.

1. (S)-malate:NAD+ oxidoreductase, EC 1.1.1.299, 1.1.1.37
   NAD + L-Malate <-> NADH + Oxaloacetate + H+  (cytosol)
   Genes: AXX16_RS00790

2. acetyl-CoA:oxaloacetate C-acetyltransferase (thioester-hydrolysing), EC 2.3.3.1, 2.3.3.16, 2.3.3.3
   H2O + Acetyl-CoA + Oxaloacetate -> CoA + H+ + Citrate  (cytosol)
   Genes: AXX16_RS19350

3. citrate hydro-lyase (cis-aconitate-forming), EC 4.2.1.3, 4.2.1.4
   Citrate <-> H2O + cis-Aconitate  (cytosol)
   Genes: AXX16_RS06650 or AXX16_RS13485

4. isocitrate hydro-lyase (cis-aconitate-forming), EC 4.2.1.3
   Isocitrate <-> H2O + cis-Aconitate  (cytosol)
   Genes: AXX16_RS06650 or AXX16_RS13485

5. Succinate:CoA ligase (ADP-forming), EC 6.2.1.5
   ATP + CoA + Succinate <-> ADP + Phosphate + Succinyl-CoA  (cytosol)
   Genes: AXX16_RS19315 and AXX16_RS19310

6. succinyl-CoA:enzyme N6-(dihydrolipoyl)lysine S-succinyltransferase, EC 2.3.1.61
   Succinyl-CoA + Dihydrolipoamide <-> CoA + S-Succinyldihydrolipoamide  (cytosol)
   Genes: AXX16_RS19320

7. 3-Carboxy-1-hydroxypropyl-ThPP:lipoamde, EC 1.2.4.2
   Lipoamide + 3-Carboxy-1-hydroxypropyl-ThPP <-> TPP + S-Succinyldihydrolipoamide  (cytosol)
   Genes: AXX16_RS19325

8. 2-Oxoglutarate:Thiamin diphosphate 2-oxidoreductase(decarboxylating, EC 1.2.4.2
   2-Oxoglutarate + TPP + H+ -> CO2 + 3-Carboxy-1-hydroxypropyl-ThPP  (cytosol)
   Genes: AXX16_RS19325

9. (S)-malate hydro-lyase (fumarate-forming), EC 4.2.1.2
   L-Malate <-> H2O + Fumarate  (cytosol)
   Genes: AXX16_RS06590 or AXX16_RS13655

10. Isocitrate:NADP+ oxidoreductase (decarboxylating), EC 1.1.1.42
   NADP + Isocitrate <-> NADPH + H+ + Oxalosuccinate  (cytosol)
   Genes: AXX16_RS16110

11. oxalosuccinate carboxy-lyase (2-oxoglutarate-forming), EC 1.1.1.42, 4.1.1.-
   H+ + Oxalosuccinate -> CO2 + 2-Oxoglutarate  (cytosol)
   Genes: AXX16_RS16110

Genes: AXX16_RS16110, AXX16_RS19325, AXX16_RS19320, AXX16_RS00790, AXX16_RS19315, AXX16_RS19310, AXX16_RS06590, AXX16_RS13655, AXX16_RS06650, AXX16_RS13485, AXX16_RS19350

Subsystem: Citrate cycle (TCA cycle)